One subsystem of 747.973 (emmamglass/Bacterial_Pathogens_GENRE_Database), a genome-scale metabolic model of Pasteurella multocida: 89 reactions and 99 genes.
The model file names no subsystems; reactions are grouped by the subsystem or pathway that their identifiers have in BiGG, VMH, KEGG or MetaCyc, so a group may be only a fragment of its pathway.
Gene identifiers with a prefix, such as dfe:Dfer_0962, appear to be sequence matches in KEGG and can belong to other species.

1. Adenylate Cyclase, Nucleus, EC 4.6.1.1
   ATP → cAMP + PPi + H+  (cytosol)
   Genes: dfe:Dfer_0962 or emx:FKV68_25480 or pser:ABRG53_f005 or lfs:HFV01_24045 or pdag:4362423_01974 or arp:NIES39_E02730

2. Adenosine 3',5'-Phosphate 5'-Nucleotidohydrolase, Nucleus, EC 3.1.4.17, 3.1.4.53
   H2O + cAMP → AMP + H+  (cytosol)
   Genes: pdag:4362423_00257

3. Guanylate Cyclase, Nucleus, EC 4.6.1.1, 4.6.1.2
   GTP → cGMP + PPi + H+  (cytosol)
   Genes: dfe:Dfer_0962 or emx:FKV68_25480 or pser:ABRG53_f005 or lfs:HFV01_24045 or pdag:4362423_01974 or arp:NIES39_E02730

4. Deoxyadenosine 5'-Triphosphate:Dna Deoxynucleotidyltransferase (Dna-Directed), EC 2.7.7.7
   PPi → dATP  (cytosol)
   Genes: pdag:4362423_00499 or pdag:4362423_01105 or sti:Sthe_0940 or mesp:C1M53_11155 or hhy:Halhy_5346 or pdag:4362423_00159 or rxy:Rxyl_3166 or pdag:4362423_00002 or pdag:4362423_00179 or pdag:4362423_02091 or gmo:NCTC11323_01424 or pdag:4362423_01333 or gsa:FOC50_08055 or pdag:4362423_00406 or cau:Caur_1621 or pdag:4362423_01472

5. dATP:pyruvate 2-O-phosphotransferase, EC 2.7.1.40
   Phosphoenolpyruvate + H+ + dADP ⇌ Pyruvate + dATP  (cytosol)
   Genes: pdag:4362423_00790

6. GTP:pyruvate 2-O-phosphotransferase, EC 2.7.1.40
   GDP + Phosphoenolpyruvate + H+ ⇌ Pyruvate + GTP  (cytosol)
   Genes: pdag:4362423_00790

7. dATP:pyruvate O2-phosphotransferase, EC 2.7.1.40
   Phosphoenolpyruvate + H+ + dGDP ⇌ Pyruvate + dGTP  (cytosol)
   Genes: pdag:4362423_00790

8. Dgdp Phosphotransferase, EC 2.7.4.6
   ATP + dGDP ⇌ ADP + dGTP  (cytosol)
   Genes: pdag:4362423_01208

9. dGTP triphosphohydrolase, EC 3.1.5.1
   H2O + dGTP ⇌ Triphosphate + Deoxyguanosine + H+  (cytosol)
   Genes: pdag:4362423_00587

10. 2'-Deoxyguanosine 5'-triphosphate diphosphohydrolase, EC 3.6.1.-, 3.6.1.19
   H2O + dGTP → PPi + 2 H+ + dGMP  (cytosol)
   Genes: cst:CLOST_0588 or pdag:4362423_01458

11. 2'-Deoxyguanosine 5'-monophosphate phosphohydrolase, EC 3.1.3.5
   dGMP + H2O → Deoxyguanosine + Phosphate  (cytosol)
   Genes: pdag:4362423_01418 or pdag:4362423_00968 or bana:BARAN1_0251 or pdag:4362423_01728 or pdag:4362423_01681 or bhud:A6A11_03440 or vpn:A21D_00711 or amt:Amet_0542 or pdag:4362423_02114

12. Dgmp Phosphotransferase, EC 2.7.4.12, 2.7.4.8
   ATP + H+ + dGMP ⇌ ADP + dGDP  (cytosol)
   Genes: pdag:4362423_01272

13. 2'-Deoxyguanosine 5'-diphosphate:oxidized-thioredoxin, EC 1.17.4.1
   GDP + trdrd ⇌ dGDP + H2O + trdox  (cytosol)
   Genes: pdag:4362423_00643 or pdag:4362423_00686 or acf:AciM339_1486

14. 2'-Deoxyadenosine 5'-diphosphate:oxidized-thioredoxin, EC 1.17.4.1
   ADP + trdrd ⇌ dADP + H2O + trdox  (cytosol)
   Genes: pdag:4362423_00643 or pdag:4362423_00686 or acf:AciM339_1486

15. Dadp Phosphotransferase, EC 2.7.4.6
   ATP + dADP ⇌ ADP + dATP  (cytosol)
   Genes: pdag:4362423_01208

16. Atp:Damp Phosphotransferase, EC 2.7.4.11, 2.7.4.3
   ATP + H+ + dAMP ⇌ ADP + dADP  (cytosol)
   Genes: pdag:4362423_00896

17. Deoxyguanosine 5'-Triphosphate:Dna Deoxynucleotidyltransferase (Dna-Directed), EC 2.7.7.7
   PPi → dGTP  (cytosol)
   Genes: pdag:4362423_00499 or pdag:4362423_01105 or sti:Sthe_0940 or mesp:C1M53_11155 or hhy:Halhy_5346 or pdag:4362423_00159 or rxy:Rxyl_3166 or pdag:4362423_00002 or pdag:4362423_00179 or pdag:4362423_02091 or gmo:NCTC11323_01424 or pdag:4362423_01333 or gsa:FOC50_08055 or pdag:4362423_00406 or cau:Caur_1621 or pdag:4362423_01472

18. Sulfate Adenylyltransferase, EC 2.7.7.4
   APS + PPi → ATP + Sulfate  (cytosol)
   Genes: bju:BJ6T_83700 or lug:FPZ22_04235 or ehd:ERCIPSTX3056_607 or gbm:Gbem_1629 or nch:A0U93_07010 or cad:Curi_c25190 or cur:cu1742

19. Adenylylsulfate Kinase, EC 2.7.1.25
   ATP + APS ⇌ 3-phosphoadenylylsulfate + ADP + H+  (cytosol)
   Genes: bju:BJ6T_83700 or lug:FPZ22_04235 or nch:A0U93_07010 or cad:Curi_c25190

20. P1,P4-Bis(5'-nucleosyl)-tetraphosphate nucleotidohydrolase, EC 3.6.1.17
   XppppX + H2O → XTP + H+ + XMP  (cytosol)
   Genes: lrr:N134_09020

21. Gmp Synthetase, EC 6.3.4.1, 6.3.5.2
   ATP + NH3 + XMP → PPi + AMP + 3 H+ + GMP  (cytosol)
   Genes: pdag:4362423_00274

22. 5'-AMP nucleotidase, EC 3.1.3.5
   H2O + GMP ⇌ Guanosine + Phosphate  (cytosol)
   Genes: pdag:4362423_01418 or bana:BARAN1_0251 or pdag:4362423_01728 or pdag:4362423_01681 or bhud:A6A11_03440 or vpn:A21D_00711 or amt:Amet_0542 or pdag:4362423_02114

23. Guanosine ribohydrolase, EC 3.2.2.1
   H2O + Guanosine ⇌ Guanine + beta-D-Ribofuranose  (cytosol)
   Genes: pdag:4362423_01923

24. Diphosphate 5-Phospho-Alpha-D-Ribosyltransferase, EC 2.4.2.22, 2.4.2.7, 2.4.2.8
   Guanine + PRPP → GMP + PPi + H+  (cytosol)
   Genes: pdag:4362423_00225 or pdag:4362423_00498 or pdag:4362423_01920 or syf:Synpcc7942_2454

25. Guanylate Kinase, EC 2.7.4.8
   ATP + H+ + GMP ⇌ ADP + GDP  (cytosol)
   Genes: pdag:4362423_01272

26. Deoxyguanosine:orthophosphate ribosyltransferase, EC 2.4.2.1, 2.4.2.4
   Guanine + deoxyribose-1-phosphate → Phosphate + Deoxyguanosine  (cytosol)
   Genes: pdag:4362423_01596

27. Purine Nucleoside Phosphorylase, EC 2.4.2.1, 2.4.2.15
   Guanine + Ribose 1-phosphate → Phosphate + Guanosine  (cytosol)
   Genes: pdag:4362423_01596

28. Inosinase, EC 3.2.2.1, 3.2.2.2
   H2O + Inosine ⇌ HYXN + beta-D-Ribofuranose  (cytosol)
   Genes: pdag:4362423_01923

29. Hypoxanthine Phosphoribosyltransferase, EC 2.4.2.8
   HYXN + PRPP → PPi + H+ + IMP  (cytosol)
   Genes: pdag:4362423_00225

30. 5'-AMP nucleotidase, EC 3.1.3.5, 3.1.3.99
   H2O + IMP ⇌ Inosine + Phosphate  (cytosol)
   Genes: pdag:4362423_01418 or bana:BARAN1_0251 or pdag:4362423_01728 or pdag:4362423_01681 or bhud:A6A11_03440 or vpn:A21D_00711 or amt:Amet_0542 or pdag:4362423_02114

31. ADENYLOSUCCINATE-SYNTHASE-RXN, EC 6.3.4.4
   GTP + L-Aspartate + IMP → Adenylosuccinate + Phosphate + GDP + 2 H+  (cytosol)
   Genes: pdag:4362423_01293

32. 6-N-(1,2-dicarboxyethyl)AMP AMP-lyase, EC 4.3.2.2
   Adenylosuccinate ⇌ AMP + Fumarate  (cytosol)
   Genes: pdag:4362423_02002 or psts:E05_36400

33. 6-N-(1,2-Dicarboxyethyl)Amp Amp-Lyase, EC 4.3.2.2
   SAICAR ⇌ Fumarate + AICAR  (cytosol)
   Genes: pdag:4362423_02002 or psts:E05_36400

34. 10-Formyltetrahydrofolate:5'-phosphoribosyl-5-amino-4-, EC 2.1.2.3
   10-Formyltetrahydrofolate + AICAR ⇌ FAICAR + Tetrahydrofolate  (cytosol)
   Genes: pdag:4362423_00428

35. Phosphoribosylglycinamide Formyltransferase, EC 2.1.2.2
   10-Formyltetrahydrofolate + GAR ⇌ H+ + Tetrahydrofolate + N-Formyl-GAR  (cytosol)
   Genes: pdag:4362423_00042 or pdag:4362423_01346

36. Phosphoribosylformylglycinamidine Synthase, EC 6.3.5.3
   H2O + ATP + L-Glutamine + N-Formyl-GAR → ADP + Phosphate + L-Glutamate + H+ + 5'-Phosphoribosylformylglycinamidine  (cytosol)
   Genes: pdag:4362423_01230

37. Phosphoribosylformylglycinamidine Cyclo-Ligase, EC 6.3.3.1
   5'-Phosphoribosylformylglycinamidine + ATP ⇌ AIR + ADP + Phosphate + H+  (cytosol)
   Genes: pdag:4362423_01345

38. 5-Amino-1-(5-Phospho-D-Ribosyl)Imidazole:Carbon-Dioxide Ligase (Adp-Forming), EC 6.3.4.18
   ATP + H2CO3 + AIR → 5-phosphoribosyl-5-carboxyaminoimidazole + ADP + Phosphate + 2 H+  (cytosol)
   Genes: pdag:4362423_00758

39. IMP 1,2-hydrolase (decyclizing), EC 2.1.2.3, 3.5.4.10
   FAICAR → IMP + H2O  (cytosol)
   Genes: pdag:4362423_00428

40. IMP dehydrogenase, EC 1.1.1.205
   H2O + NAD + IMP ⇌ NADH + H+ + XMP  (cytosol)
   Genes: cbla:CBLAS_0458 or pdag:4362423_00276

41. GMP synthase, EC 6.3.5.2
   H2O + ATP + L-Glutamine + XMP → PPi + AMP + L-Glutamate + 3 H+ + GMP  (cytosol)
   Genes: pdag:4362423_00274

42. Xanthosine 5'-Phosphate Phosphohydrolase, EC 3.1.3.5
   H2O + XMP → Xanthosine + Phosphate  (cytosol)
   Genes: pdag:4362423_01418 or bana:BARAN1_0251 or pdag:4362423_01728 or pdag:4362423_01681 or bhud:A6A11_03440 or vpn:A21D_00711 or amt:Amet_0542 or pdag:4362423_02114

43. RXN0-363, EC 3.2.2.1, 3.2.2.8
   H2O + Xanthosine ⇌ D-Ribose + XAN  (cytosol)
   Genes: pdag:4362423_01923

44. Xmp:Pyrophosphate Phosphoribosyltransferase, EC 2.4.2.22, 2.4.2.8
   XAN + PRPP → XMP + PPi + H+  (cytosol)
   Genes: pdag:4362423_00225 or pdag:4362423_01920

45. Xanthosine:Orthophosphate Ribosyltransferase, EC 2.4.2.-, 2.4.2.1
   XAN + Ribose 1-phosphate → Phosphate + Xanthosine  (cytosol)
   Genes: pdag:4362423_01596

46. Inosine:Phosphate Alpha-D-Ribosyltransferase, EC 2.4.2.1, 2.4.2.15
   HYXN + Ribose 1-phosphate → Phosphate + Inosine  (cytosol)
   Genes: pdag:4362423_01596

47. Deoxyinosine:orthophosphate ribosyltransferase, EC 2.4.2.1, 2.4.2.4
   HYXN + deoxyribose-1-phosphate → Deoxyinosine + Phosphate  (cytosol)
   Genes: pdag:4362423_01596

48. N-Ribosyladenine Ribohydrolase, EC 3.2.2.1, 3.2.2.7
   H2O + Adenosine ⇌ Adenine + beta-D-Ribofuranose  (cytosol)
   Genes: pdag:4362423_01923

49. ADENPRIBOSYLTRAN-RXN, EC 2.4.2.7, 2.4.2.8
   Adenine + PRPP → PPi + AMP + H+  (cytosol)
   Genes: pdag:4362423_00225 or pdag:4362423_00498 or syf:Synpcc7942_2454

50. Amp Phosphoribohydrolase, EC 3.2.2.4
   H2O + AMP ⇌ alpha-D-Ribose 5-phosphate + Adenine  (cytosol)
   Genes: pdag:4362423_00878

51. Purine Nucleoside Phosphorylase, EC 2.4.2.1
   Phosphate + Adenosine ⇌ Adenine + Ribose 1-phosphate  (cytosol)
   Genes: pdag:4362423_01596

52. Deoxyadenosine:orthophosphate ribosyltransferase, EC 2.4.2.1
   Adenine + deoxyribose-1-phosphate → Phosphate + Deoxyadenosine  (cytosol)
   Genes: pdag:4362423_01596

53. XTP pyrophosphohydrolase, EC 3.6.1.-, 3.6.1.19, 3.6.1.66
   XTP + H2O → PPi + 2 H+ + XMP  (cytosol)
   Genes: cst:CLOST_0588 or pdag:4362423_01458

54. Bis(5'-Nucleosyl)-Tetraphosphatase (Asymmetrical), EC 3.6.1.17
   GppppG + H2O → GTP + H+ + GMP  (cytosol)
   Genes: lrr:N134_09020

55. 1-(5'-Phosphoribosyl)-5-Amino-4-Imidazolecarboxamide:Pyrophosphate Phosphoribosyltransferase, EC 2.4.2.7
   5-Amino-4-imidazolecarboxyamide + PRPP → AICAR + PPi + H+  (cytosol)
   Genes: pdag:4362423_00498 or syf:Synpcc7942_2454

56. 5'-Nucleotidase, EC 3.1.3.5
   H2O + AMP → Adenosine + Phosphate  (cytosol)
   Genes: pdag:4362423_01418 or bana:BARAN1_0251 or pdag:4362423_01728 or pdag:4362423_01681 or bhud:A6A11_03440 or vpn:A21D_00711 or amt:Amet_0542 or pdag:4362423_02114

57. 2'-Deoxyadenosine 5'-monophosphate phosphohydrolase, EC 3.1.3.5
   dAMP + H2O → Deoxyadenosine + Phosphate  (cytosol)
   Genes: pdag:4362423_01418 or pdag:4362423_00968 or bana:BARAN1_0251 or pdag:4362423_01728 or pdag:4362423_01681 or bhud:A6A11_03440 or vpn:A21D_00711 or amt:Amet_0542 or pdag:4362423_02114

58. Gtp Diphosphokinase, EC 2.7.6.5
   ATP + GTP ⇌ AMP + 2 H+ + Guanosine 5'-triphosphate,3'-diphosphate  (cytosol)
   Genes: pdag:4362423_01492 or pdag:4362423_01270

59. Guanosine-5'-Triphosphate,3'-Diphosphate Pyrophosphatase, EC 3.6.1.11, 3.6.1.40
   Guanosine 5'-triphosphate,3'-diphosphate + H2O → Guanosine 3',5'-bis(diphosphate) + Phosphate + H+  (cytosol)
   Genes: pdag:4362423_01970 or tav:G4V39_10830 or cthi:THC_1650

60. Guanosine-3',5'-bis(diphosphate) 3'-pyrophosphohydrolase, EC 3.1.7.2
   H2O + Guanosine 3',5'-bis(diphosphate) → PPi + GDP  (cytosol)
   Genes: pdag:4362423_01270

61. ATP:IDP phosphotransferase, EC 2.7.4.6
   ATP + IDP ⇌ ADP + ITP  (cytosol)
   Genes: pdag:4362423_01208

62. Inosine 5'-triphosphate pyrophosphohydrolase, EC 3.6.1.-, 3.6.1.19, 3.6.1.8
   H2O + ITP → PPi + 2 H+ + IMP  (cytosol)
   Genes: pdag:4362423_01603 or cst:CLOST_0588 or pdag:4362423_01458

63. ATP:ADP phosphatransferase
   →
   Genes: pdag:4362423_01208 Closed in the default model.

64. Gdp Phosphotransferase, EC 2.7.4.6
   ATP + GDP ⇌ ADP + GTP  (cytosol)
   Genes: pdag:4362423_01208

65. Atp:Didp Phosphotransferase, EC 2.7.4.6
   dIDP + ATP ⇌ dITP + ADP  (cytosol)
   Genes: pdag:4362423_01208

66. 2'-Deoxyinosine-5'-triphosphate pyrophosphohydrolase, EC 3.6.1.-, 3.6.1.19
   H2O + dITP → dIMP + PPi + 2 H+  (cytosol)
   Genes: cst:CLOST_0588 or pdag:4362423_01458

67. AMP polynucleotidylexotransferase, EC 2.7.7.19, 2.7.7.48, 2.7.7.6
   PPi → ATP  (cytosol)
   Genes: pdag:4362423_01271 or coo:CCU_27490 or pdag:4362423_01890 or pdag:4362423_01501 or pdag:4362423_01500

68. Gtp:Rna Guanylyltransferase (Dna-Directed), EC 2.7.7.48, 2.7.7.6
   PPi → GTP  (cytosol)
   Genes: pdag:4362423_01271 or coo:CCU_27490 or pdag:4362423_01890 or pdag:4362423_01501 or pdag:4362423_01500

69. 3.6.4.9-RXN, EC 3.6.1.15, 3.6.1.3, 3.6.1.5
   H2O + ATP → ADP + Phosphate + H+  (cytosol)
   Genes: gps:C427_1952 or pdag:4362423_01603 or gms:SOIL9_02260 or pdag:4362423_00050 or mhu:Mhun_0982 or aco:Amico_1896

70. Adenylokinase, EC 2.7.4.3
   ATP + AMP + H+ ⇌ 2 ADP  (cytosol)
   Genes: pdag:4362423_00896

71. 2',3'-Cyclic GMP 3'-nucleotidohydrolase, EC 3.1.4.16
   2',3'-Cyclic GMP + H2O ⇌ Gp + H+  (cytosol)
   Genes: pdag:4362423_01372 or vpn:A21D_00711 or amt:Amet_0542

72. 3'-nucleotidase (GMP), EC 3.1.3.6
   H2O + Gp → Phosphate + Guanosine  (cytosol)
   Genes: pdag:4362423_01372 or vpn:A21D_00711 or amt:Amet_0542

73. 2',3'-Cyclic AMP 3'-nucleotidohydrolase, EC 3.1.4.16
   2',3'-Cyclic AMP + H2O ⇌ 3'-AMP + H+  (cytosol)
   Genes: pdag:4362423_01372 or vpn:A21D_00711 or amt:Amet_0542

74. 3'-Adenosine monophosphate phosphohydrolase, EC 3.1.3.6
   H2O + 3'-AMP → Phosphate + Adenosine  (cytosol)
   Genes: pdag:4362423_01372 or vpn:A21D_00711 or amt:Amet_0542

75. Glutamine Ribosylpyrophosphate 5-Phosphate Amidotransferase, EC 2.4.2.14
   H2O + L-Glutamine + PRPP → PPi + L-Glutamate + H+ + 5-Phosphoribosylamine  (cytosol)
   Genes: vao:FA707_06060 or pdag:4362423_00703

76. Phosphoribosylglycinamide Synthetase, EC 6.3.4.13
   5-Phosphoribosylamine + ATP + Glycine → GAR + ADP + Phosphate + H+  (cytosol)
   Genes: pdag:4362423_00429

77. Adp-Ribose Pyrophosphatase, EC 3.6.1.-, 3.6.1.13, 3.6.1.21
   ADPribose + H2O → AMP + 2 H+ + ribose-5-phosphate  (cytosol)
   Genes: pdag:4362423_01729 or bpb:bpr_I0584 or pdag:4362423_00256

78. Phosphoribosylaminoimidazole-Succinocarboxamide Synthetase, EC 6.3.2.6
   5'-Phosphoribosyl-4-carboxy-5-aminoimidazole + ATP + L-Aspartate → ADP + Phosphate + 2 H+ + SAICAR  (cytosol)
   Genes: pdag:4362423_00469

79. APS:ATP adenylyltransferase, EC 2.7.7.53
   ATP + APS → Sulfate + H+ + AppppA  (cytosol)
   Genes: tgy:X802_03420

80. P1,P4-Bis(5'-Adenosyl)-Tetraphosphate Adenylohydrolase, EC 3.6.1.17, 3.6.1.61
   AppppA + H2O ⇌ ATP + AMP + H+  (cytosol)
   Genes: lrr:N134_09020

81. Bis(5'-Nucleosyl)-Tetraphosphatase (Symmetrical), EC 3.6.1.41
   H2O + AppppA ⇌ 2 ADP  (cytosol)
   Genes: pdag:4362423_02098

82. ADP:ATP adenylyltransferase, EC 2.7.7.53
   ATP + ADP → Phosphate + H+ + AppppA  (cytosol)
   Genes: tgy:X802_03420

83. GTP diphosphohydrolase (diphosphate-forming), EC 3.6.1.19, 3.6.1.8
   H2O + GTP → PPi + 2 H+ + GMP  (cytosol)
   Genes: pdag:4362423_01603 or cst:CLOST_0588 or pdag:4362423_01458

84. ATP Pyrophosphatase, EC 3.6.1.8
   H2O + ATP → PPi + AMP + 2 H+  (cytosol)
   Genes: pdag:4362423_01603

85. 5-carboxyamino-1-(5-phospho-D-ribosyl)imidazole carboxymutase, EC 5.4.99.18
   5'-Phosphoribosyl-4-carboxy-5-aminoimidazole → 5-phosphoribosyl-5-carboxyaminoimidazole + H+  (cytosol)
   Genes: pdag:4362423_00757

86. Polyribonucleotide:Phosphate Guanylyltransferase, EC 2.7.7.8
   Phosphate → GDP  (cytosol)
   Genes: pdag:4362423_00336

87. Polyribonucleotide:Phosphate Adenylyltransferase, EC 2.7.7.8
   Phosphate → ADP  (cytosol)
   Genes: pdag:4362423_00336

88. ATP:carbamate phosphotransferase, EC 2.7.2.2
   ADP + 2 H+ + Carbamoylphosphate → ATP + CO2 + NH3  (cytosol)
   Genes: pdag:4362423_00475

89. Urate,Nadh:Oxygen Oxidoreductase (5-Hydroxyisourate Forming), EC 1.14.13.113
   Urate + NADH + O2 + H+ → 5-Hydroxyisourate + H2O + NAD  (cytosol)
   Genes: kgy:EHF36_08190

Subsystem: Purine metabolism